model_aferrooxidans_tese (ruirnunes/MicrobialCommunity): Pyrimidine metabolism
Organism: an organism or community that the file does not name
22 reactions and 17 genes.

1. (S)-Dihydroorotate + NAD+ => Orotate + H+ + NADH, EC 1.3.1.14
   NAD+ + (S)-Dihydroorotate → Orotate + NADH + H+  (cytoplasmic)
   Genes: Afer_1698
   KEGG R01869

2. Orotidine 5'-phosphate + Diphosphate <=> Orotate + 5-Phospho-alpha-D-ribose 1-diphosphate, EC 2.4.2.10
   Diphosphate + Orotidine 5'-phosphate ⇌ Orotate + 5-Phospho-alpha-D-ribose 1-diphosphate  (cytoplasmic)
   Genes: Afer_1944
   KEGG R01870

3. ATP + UDP => ADP + UTP, EC 2.7.4.6
   UDP + ATP → ADP + UTP  (cytoplasmic)
   Genes: Afer_0765
   KEGG R00156

4. ATP + UTP + L-Glutamine + H2O => ADP + Orthophosphate + CTP + L-Glutamate, EC 6.3.4.2
   L-Glutamine + UTP + ATP + H2O → CTP + ADP + Orthophosphate + L-Glutamate  (cytoplasmic)
   Genes: Afer_1135
   KEGG R00573

5. ATP + UTP + Ammonia => ADP + Orthophosphate + CTP, EC 6.3.4.2
   UTP + Ammonia + ATP → CTP + ADP + Orthophosphate  (cytoplasmic)
   Genes: Afer_1135
   KEGG R00571

6. 2 ATP + L-Glutamine + HCO3- + H2O => 2 ADP + Orthophosphate + L-Glutamate + Carbamoyl phosphate, EC 6.3.5.5
   L-Glutamine + 2 ATP + H2O + HCO3- + H+ → 2 ADP + Orthophosphate + L-Glutamate + Carbamoyl phosphate  (cytoplasmic)
   Genes: Afer_1699 or Afer_1700
   KEGG R00575

7. Carbamoyl phosphate + L-Aspartate <=> Orthophosphate + N-Carbamoyl-L-aspartate, EC 2.1.3.2
   L-Aspartate + Carbamoyl phosphate ⇌ N-Carbamoyl-L-aspartate + Orthophosphate  (cytoplasmic)
   Genes: Afer_1702
   KEGG R01397

8. (S)-Dihydroorotate + H2O <=> N-Carbamoyl-L-aspartate, EC 3.5.2.3
   H2O + (S)-Dihydroorotate ⇌ N-Carbamoyl-L-aspartate  (cytoplasmic)
   Genes: Afer_1701
   KEGG R01993

9. Orotidine 5'-phosphate => UMP + CO2, EC 4.1.1.23
   Orotidine 5'-phosphate → CO2 + UMP  (cytoplasmic)
   Genes: Afer_1697
   KEGG R00965

10. ATP + UMP => ADP + UDP, EC 2.7.4.4, 2.7.4.22, 2.7.4.14
   ATP + UMP → UDP + ADP  (cytoplasmic)
   Genes: Afer_0628
   KEGG R00158

11. Thioredoxin + UDP => dUDP + Thioredoxin disulfide + H2O, EC 1.17.4.1
   UDP + Thioredoxin → dUDP + Thioredoxin disulfide + H2O  (cytoplasmic)
   Genes: Afer_1025
   KEGG R02018

12. ATP + dUDP => ADP + dUTP, EC 2.7.4.6
   dUDP + ATP → dUTP + ADP  (cytoplasmic)
   Genes: Afer_0765
   KEGG R02331

13. dUTP + H2O => dUMP + Diphosphate, EC 3.6.1.23
   dUTP + H2O → dUMP + Diphosphate  (cytoplasmic)
   Genes: Afer_0865
   KEGG R02100

14. 5,10-Methylenetetrahydrofolate + dUMP + NADPH + H+ => Tetrahydrofolate + dTMP + NADP+, EC 2.1.1.148
   5,10-Methylenetetrahydrofolate + dUMP + NADPH + H+ → dTMP + Tetrahydrofolate + NADP+  (cytoplasmic)
   Genes: Afer_0919
   KEGG R06613

15. ATP + dTMP => ADP + dTDP, EC 2.7.4.9, 2.7.4.12
   dTMP + ATP → ADP + dTDP  (cytoplasmic)
   Genes: Afer_1920
   KEGG R02094

16. ATP + dTDP => ADP + dTTP, EC 2.7.4.6
   ATP + dTDP → dTTP + ADP  (cytoplasmic)
   Genes: Afer_0765
   KEGG R02093

17. ATP + dUMP => ADP + dUDP, EC 2.7.4.4, 2.7.4.9
   dUMP + ATP → dUDP + ADP  (cytoplasmic)
   Genes: Afer_1920
   KEGG R02098

18. ATP + CMP <=> ADP + CDP, EC 2.7.4.25, 2.7.4.14
   ATP + CMP ⇌ ADP + CDP  (cytoplasmic)
   Genes: Afer_1350 or Afer_1351
   KEGG R00512

19. ATP + CDP => ADP + CTP, EC 2.7.4.6
   ATP + CDP → CTP + ADP  (cytoplasmic)
   Genes: Afer_0765
   KEGG R00570

20. Thioredoxin + CDP => dCDP + Thioredoxin disulfide + H2O, EC 1.17.4.1
   Thioredoxin + CDP → Thioredoxin disulfide + H2O + dCDP  (cytoplasmic)
   Genes: Afer_1025
   KEGG R02024

21. ATP + dCDP => ADP + dCTP, EC 2.7.4.6
   ATP + dCDP → dCTP + ADP  (cytoplasmic)
   Genes: Afer_0765
   KEGG R02326

22. dCTP + 2 H2O => dUMP + Diphosphate + Ammonia, EC 3.5.4.30
   dCTP + 2 H2O → dUMP + Diphosphate + Ammonia  (cytoplasmic)
   Genes: Afer_0052
   KEGG R07307

Genes: Afer_0628, Afer_0765, Afer_1135, Afer_0919, Afer_1698, Afer_0865, Afer_1699, Afer_1700, Afer_1697, Afer_1701, Afer_1920, Afer_1025, Afer_1944, Afer_1350, Afer_1351, Afer_1702, Afer_0052